Transport, Inner Membrane in an organism or community that the file does not name (part 1 of 2)
Subsystem of SRR9275498.asm1 (Gibbons-Lab/2021_microbiome_course_data), a genome-scale metabolic model of an organism or community that the file does not name. It holds 203 reactions and 98 genes.
The model file names no subsystems; reactions are grouped by the subsystem or pathway that their identifiers have in BiGG, VMH, KEGG or MetaCyc, so a group may be only a fragment of its pathway.

1. 1,2 diacylglycerol transport via flipping (periplasm to cytoplasm, n-C14:0) (12DGR140tipp)
   1,2-Diacyl-sn-glycerol (ditetradecanoyl, n-C14:0) [periplasm] => 1,2-Diacyl-sn-glycerol (ditetradecanoyl, n-C14:0) [cytosol]
   MetaNetX MNXR94676

2. 1,2 diacylglycerol transport via flipping (periplasm to cytoplasm, n-C14:1) (12DGR141tipp)
   1,2-Diacyl-sn-glycerol (ditetradec-7-enoyl, n-C14:1) [periplasm] => 1,2-Diacyl-sn-glycerol (ditetradec-7-enoyl, n-C14:1) [cytosol]
   MetaNetX MNXR94677

3. 1,2 diacylglycerol transport via flipping (periplasm to cytoplasm, n-C16:0) (12DGR160tipp)
   1,2-Diacyl-sn-glycerol (dihexadecanoyl, n-C16:0) [periplasm] => 1,2-Diacyl-sn-glycerol (dihexadecanoyl, n-C16:0) [cytosol]
   MetaNetX MNXR94678

4. 1,2 diacylglycerol transport via flipping (periplasm to cytoplasm, n-C16:1) (12DGR161tipp)
   1,2-Diacyl-sn-glycerol (dihexadec-9-enoyl, n-C16:1) [periplasm] => 1,2-Diacyl-sn-glycerol (dihexadec-9-enoyl, n-C16:1) [cytosol]
   MetaNetX MNXR94679

5. 1,2 diacylglycerol transport via flipping (periplasm to cytoplasm, n-C18:0) (12DGR180tipp)
   1,2-Diacyl-sn-glycerol (dioctadecanoyl, n-C18:0) [periplasm] => 1,2-Diacyl-sn-glycerol (dioctadecanoyl, n-C18:0) [cytosol]
   MetaNetX MNXR94680

6. 1,2 diacylglycerol transport via flipping (periplasm to cytoplasm, n-C18:1) (12DGR181tipp)
   1,2-Diacyl-sn-glycerol (dioctadec-11-enoyl, n-C18:1) [periplasm] => 1,2-Diacyl-sn-glycerol (dioctadec-11-enoyl, n-C18:1) [cytosol]
   MetaNetX MNXR94681

7. 2 5 diketo D gluconate transport via proton symport  reversible  periplasm (25DKGLCNt2rpp)
   2,5-diketo-D-gluconate [periplasm] + H+ [periplasm] => 2,5-diketo-D-gluconate [cytosol] + H+ [cytosol]

8. 2-Acyl-sn-glycero-3-phosphoethanolamine (n-C12:0) transporter via facilitated diffusion (periplasm) (2AGPE120tipp)
   2-Acyl-sn-glycero-3-phosphoethanolamine (n-C12:0) [periplasm] => 2-Acyl-sn-glycero-3-phosphoethanolamine (n-C12:0) [cytosol]
   MetaNetX MNXR94750

9. 2-Acyl-sn-glycero-3-phosphoethanolamine (n-C14:0) transporter via facilitated diffusion (periplasm) (2AGPE140tipp)
   2-Acyl-sn-glycero-3-phosphoethanolamine (n-C14:0) [periplasm] => 2-Acyl-sn-glycero-3-phosphoethanolamine (n-C14:0) [cytosol]
   MetaNetX MNXR94751

10. 2-Acyl-sn-glycero-3-phosphoethanolamine (n-C14:1) transporter via facilitated diffusion (periplasm) (2AGPE141tipp)
   2-Acyl-sn-glycero-3-phosphoethanolamine (n-C14:1) [periplasm] => 2-Acyl-sn-glycero-3-phosphoethanolamine (n-C14:1) [cytosol]
   MetaNetX MNXR94752

11. 2-Acyl-sn-glycero-3-phosphoethanolamine (n-C16:0) transporter via facilitated diffusion (periplasm) (2AGPE160tipp)
   2-Acyl-sn-glycero-3-phosphoethanolamine (n-C16:0) [periplasm] => 2-Acyl-sn-glycero-3-phosphoethanolamine (n-C16:0) [cytosol]
   MetaNetX MNXR94753

12. 2-Acyl-sn-glycero-3-phosphoethanolamine (n-C16:1) transporter via facilitated diffusion (periplasm) (2AGPE161tipp)
   2-Acyl-sn-glycero-3-phosphoethanolamine (n-C16:1) [periplasm] => 2-Acyl-sn-glycero-3-phosphoethanolamine (n-C16:1) [cytosol]
   MetaNetX MNXR94754

13. 2-Acyl-sn-glycero-3-phosphoethanolamine (n-C18:0) transporter via facilitated diffusion (periplasm) (2AGPE180tipp)
   2-Acyl-sn-glycero-3-phosphoethanolamine (n-C18:0) [periplasm] => 2-Acyl-sn-glycero-3-phosphoethanolamine (n-C18:0) [cytosol]
   MetaNetX MNXR94755

14. 2-Acyl-sn-glycero-3-phosphoethanolamine (n-C18:1) transporter via facilitated diffusion (periplasm) (2AGPE181tipp)
   2-Acyl-sn-glycero-3-phosphoethanolamine (n-C18:1) [periplasm] => 2-Acyl-sn-glycero-3-phosphoethanolamine (n-C18:1) [cytosol]
   MetaNetX MNXR94756

15. 2-Acyl-sn-glycero-3-phosphoglycerol (n-C12:0) transporter via facilitated diffusion (periplasm) (2AGPG120tipp)
   2-Acyl-sn-glycero-3-phosphoglycerol (n-C12:0) [periplasm] => 2-Acyl-sn-glycero-3-phosphoglycerol (n-C12:0) [cytosol]
   MetaNetX MNXR94764

16. 2-Acyl-sn-glycero-3-phosphoglycerol (n-C14:0) transporter via facilitated diffusion (periplasm) (2AGPG140tipp)
   2-Acyl-sn-glycero-3-phosphoglycerol (n-C14:0) [periplasm] => 2-Acyl-sn-glycero-3-phosphoglycerol (n-C14:0) [cytosol]
   MetaNetX MNXR94765

17. 2-Acyl-sn-glycero-3-phosphoglycerol (n-C14:1) transporter via facilitated diffusion (periplasm) (2AGPG141tipp)
   2-Acyl-sn-glycero-3-phosphoglycerol (n-C14:1) [periplasm] => 2-Acyl-sn-glycero-3-phosphoglycerol (n-C14:1) [cytosol]
   MetaNetX MNXR94766

18. 2-Acyl-sn-glycero-3-phosphoglycerol (n-C16:0) transporter via facilitated diffusion (periplasm) (2AGPG160tipp)
   2-Acyl-sn-glycero-3-phosphoglycerol (n-C16:0) [periplasm] => 2-Acyl-sn-glycero-3-phosphoglycerol (n-C16:0) [cytosol]
   MetaNetX MNXR94767

19. 2-Acyl-sn-glycero-3-phosphoglycerol (n-C16:1) transporter via facilitated diffusion (periplasm) (2AGPG161tipp)
   2-Acyl-sn-glycero-3-phosphoglycerol (n-C16:1) [periplasm] => 2-Acyl-sn-glycero-3-phosphoglycerol (n-C16:1) [cytosol]
   MetaNetX MNXR94768

20. 2-Acyl-sn-glycero-3-phosphoglycerol (n-C18:0) transporter via facilitated diffusion (periplasm) (2AGPG180tipp)
   2-Acyl-sn-glycero-3-phosphoglycerol (n-C18:0) [periplasm] => 2-Acyl-sn-glycero-3-phosphoglycerol (n-C18:0) [cytosol]
   MetaNetX MNXR94769

21. 2-Acyl-sn-glycero-3-phosphoglycerol (n-C18:1) transporter via facilitated diffusion (periplasm) (2AGPG181tipp)
   2-Acyl-sn-glycero-3-phosphoglycerol (n-C18:1) [periplasm] => 2-Acyl-sn-glycero-3-phosphoglycerol (n-C18:1) [cytosol]
   MetaNetX MNXR94770

22. 2 ketogluconate transporter (2DHGLCNkt_tpp)
   2-Dehydro-D-gluconate [periplasm] + H+ [periplasm] => 2-Dehydro-D-gluconate [cytosol] + H+ [cytosol]
   MetaNetX MNXR94790

23. 3OXOADPt LPAREN pp RPAREN (3OXOADPt_pp)
   3-Oxoadipate [periplasm] + H+ [periplasm] => 3-Oxoadipate [cytosol] + H+ [cytosol]
   Genes: k141_73_117
   MetaNetX MNXR94969

24. 4-aminobutyrate transport in via proton symport (periplasm) (ABUTt2pp)
   4-Aminobutanoate [periplasm] + H+ [periplasm] => 4-Aminobutanoate [cytosol] + H+ [cytosol]
   Genes: k141_53_92
   Rhea 28915, 28916; MetaNetX MNXR94994

25. N-Acetyl-D-glucosamine transport via PEP:Pyr PTS  (periplasm) (ACGAptspp)
   N-Acetyl-D-glucosamine [periplasm] + Phosphoenolpyruvate [cytosol] => N-Acetyl-D-glucosamine 6-phosphate [cytosol] + Pyruvate [cytosol]
   Genes: k141_28_3 or k141_48_160 or (k141_28_3 and k141_48_160)
   MetaNetX MNXR95253

26. Adenine transport via proton symport (reversible) (periplasm) (ADEt2rpp)
   Adenine [periplasm] + H+ [periplasm] => Adenine [cytosol] + H+ [cytosol]
   Genes: k141_50_11 or k141_66_8
   Rhea 28719, 28720; MetaNetX MNXR95446

27. AEP transport via ABC system periplasm (AEPabcpp)
   2-Aminoethylphosphonate [periplasm] + ATP [cytosol] + H2O [cytosol] => 2-Aminoethylphosphonate [cytosol] + ADP [cytosol] + H+ [cytosol] + Phosphate [cytosol]
   Genes: k141_48_85 or k141_50_35
   Rhea 32775, 32776; MetaNetX MNXR95498

28. 2-oxoglutarate reversible transport via symport (periplasm) (AKGt2rpp)
   2-Oxoglutarate [periplasm] + H+ [periplasm] => 2-Oxoglutarate [cytosol] + H+ [cytosol]
   Genes: k141_73_117
   Rhea 29011, 29012; MetaNetX MNXR95661

29. D-alanyl-D-alanine (DalaDala) transport via ABC system (periplasm) (ALAALAabcpp)
   D-Alanyl-D-alanine [periplasm] + ATP [cytosol] + H2O [cytosol] => ADP [cytosol] + D-Alanyl-D-alanine [cytosol] + H+ [cytosol] + Phosphate [cytosol]
   Genes: (k141_77_184 and k141_77_185) or (k141_0_52 and k141_0_93 and k141_77_183) or (k141_0_93 and k141_77_184 and k141_77_185) or (k141_0_51 and k141_0_52 and k141_0_91 and k141_0_93) or (k141_0_51 and k141_0_52 and k141_0_93 and k141_77_184) or (k141_0_52 and k141_0_93 and k141_77_183 and k141_77_187)
   MetaNetX MNXR95677

30. L-alanine transport via ABC system (periplasm) (ALAabcpp)
   L-Alanine [periplasm] + ATP [cytosol] + H2O [cytosol] => ADP [cytosol] + L-Alanine [cytosol] + H+ [cytosol] + Phosphate [cytosol]
   Genes: k141_73_229 and k141_73_230 and k141_73_231 and k141_73_232
   MetaNetX MNXR95703

31. L-alanine transport in via proton symport (periplasm) (ALAt2pp)
   L-Alanine [periplasm] + H+ [periplasm] => L-Alanine [cytosol] + H+ [cytosol]
   Genes: k141_49_95
   Rhea 29443, 29444; MetaNetX MNXR95704

32. Arbutin transport via PEP:Pyr PTS (periplasm) (ARBTptspp)
   Arbutin [periplasm] + Phosphoenolpyruvate [cytosol] => Arbutin 6-phosphate [cytosol] + Pyruvate [cytosol]
   Genes: k141_48_160 or (k141_28_3 and k141_48_160)
   Rhea 34943, 34944; MetaNetX MNXR95932

33. L-arginine transport via ABC system (periplasm) (ARGabcpp), EC 3.6.3.21
   L-Arginine [periplasm] + ATP [cytosol] + H2O [cytosol] => ADP [cytosol] + L-Arginine [cytosol] + H+ [cytosol] + Phosphate [cytosol]
   Genes: k141_77_144 or (k141_42_8 and k141_73_56) or (k141_42_8 and k141_77_144) or (k141_42_8 and k141_42_9 and k141_77_144) or (k141_42_9 and k141_73_56 and k141_77_96) or (k141_73_107 and k141_73_56 and k141_77_96) or (k141_73_108 and k141_73_110 and k141_73_55)
   Rhea 29879, 29880; MetaNetX MNXR95952

34. L lysine transport in via proton symport  periplasm (ARGt2pp)
   L-Arginine [periplasm] + H+ [periplasm] => L-Arginine [cytosol] + H+ [cytosol]
   Genes: k141_6_24

35. L-asparagine reversible transport via proton symport (periplasm) (ASNt2rpp)
   L-Asparagine [periplasm] + H+ [periplasm] => L-Asparagine [cytosol] + H+ [cytosol]
   Genes: k141_6_24
   MetaNetX MNXR96066

36. Arsenite transporter via sodium antiport (periplasm) (ASO3t4pp)
   Arsenite [cytosol] + Sodium [periplasm] => Arsenite [periplasm] + Sodium [cytosol]
   Genes: k141_31_2
   MetaNetX MNXR96071

37. L-aspartate transport via ABC system (periplasm) (ASPabcpp), EC 3.6.3.21
   L-Aspartate [periplasm] + ATP [cytosol] + H2O [cytosol] => ADP [cytosol] + L-Aspartate [cytosol] + H+ [cytosol] + Phosphate [cytosol]
   Genes: (k141_73_108 and k141_73_110) or (k141_73_110 and k141_77_144) or (k141_73_108 and k141_73_110 and k141_73_55) or (k141_73_108 and k141_73_110 and k141_77_144)
   Rhea 29039, 29040; MetaNetX MNXR96103

38. L-aspartate uptake via facillitated diffusion (ASPtpp)
   L-Aspartate [periplasm] <=> L-Aspartate [cytosol]

39. Beta-alanine transport in via proton symport (periplasm) (BALAt2pp)
   Beta-Alanine [periplasm] + H+ [periplasm] => Beta-Alanine [cytosol] + H+ [cytosol]
   Genes: k141_49_95 or k141_53_92
   Rhea 29459, 29460; MetaNetX MNXR96212

40. Bicarbonate transport via ABC system (periplasm) (BCT1_syn)
   ATP [cytosol] + H2O [cytosol] + Bicarbonate [periplasm] => ADP [cytosol] + H+ [cytosol] + Bicarbonate [cytosol] + Phosphate [cytosol]
   Genes: k141_50_16
   MetaNetX MNXR96227

41. Benzyl alcohol transport in via proton symport (periplasm) (BZALCt2pp)
   Benzyl alcohol [periplasm] + H+ [periplasm] => Benzyl alcohol [cytosol] + H+ [cytosol]
   MetaNetX MNXR96360

42. Calcium transport via ABC system (periplasm) (CA2abcpp), EC 3.6.3.8
   ATP [cytosol] + Calcium [periplasm] + H2O [cytosol] => ADP [cytosol] + Calcium [cytosol] + H+ [cytosol] + Phosphate [cytosol]
   Genes: k141_0_45 or k141_45_40
   Rhea 18105, 18106; MetaNetX MNXR96434

43. Lysine/Cadaverine antiporter (periplasm) (CADVtpp)
   1,5-Diaminopentane [cytosol] + H+ [periplasm] + L-Lysine [periplasm] => 1,5-Diaminopentane [periplasm] + H+ [cytosol] + L-Lysine [cytosol]
   MetaNetX MNXR96445

44. Cellobiose transport via PEPPyr PTS (CELBpts)
   Cellobiose [extracellular space] + Phosphoenolpyruvate [cytosol] => 6-Phospho-beta-D-glucosyl-(1,4)-D-glucose [cytosol] + Pyruvate [cytosol]
   Genes: k141_48_160 or (k141_28_3 and k141_48_160)
   MetaNetX MNXR96586

45. L-Cysteinylglycine (Cys-Gly) transport via ABC system (periplasm) (CGLYabcpp)
   ATP [cytosol] + Cys Gly [periplasm] + H2O [cytosol] => ADP [cytosol] + Cys Gly [cytosol] + H+ [cytosol] + Phosphate [cytosol]
   Genes: (k141_0_52 and k141_0_93 and k141_77_183) or (k141_0_51 and k141_0_52 and k141_0_91 and k141_0_93) or (k141_0_51 and k141_0_52 and k141_0_93 and k141_77_184) or (k141_0_52 and k141_0_93 and k141_77_183 and k141_77_187)
   MetaNetX MNXR96656

46. Chitobiose transport via PEP:Pyr PTS (periplasm) (CHTBSptspp)
   N,N'-diacetylchitobiose [periplasm] + Phosphoenolpyruvate [cytosol] => Diacetylchitobiose-6-phosphate [cytosol] + Pyruvate [cytosol]
   Genes: k141_48_160
   MetaNetX MNXR138170

47. Citrate proton symport periplasm (CITt_kt)
   Citrate [periplasm] + H+ [periplasm] => Citrate [cytosol] + H+ [cytosol]
   Genes: k141_71_20 or k141_73_117
   Rhea 32123, 32124; MetaNetX MNXR96746

48. Chloramphenicol transport via diffusion  periplasm to cytosol (CMt2ppi)
   Chloramphenicol [periplasm] => Chloramphenicol [cytosol]

49. CO2 transporter via diffusion (periplasm) (CO2tpp)
   CO2 [periplasm] <=> CO2 [cytosol]
   Genes: none (spontaneous)
   MetaNetX MNXR96810

50. Creatine transport via proton symport  reversible  periplasm (CREATtpp)
   Creatine cytosol [periplasm] + H+ [periplasm] => Creatine cytosol [cytosol] + H+ [cytosol]
   Genes: k141_73_117

51. L-carnitine transport via ABC system (periplasm) (CRNabcpp)
   ATP [cytosol] + L-Carnitine [periplasm] + H2O [cytosol] => ADP [cytosol] + L-Carnitine [cytosol] + H+ [cytosol] + Phosphate [cytosol]
   Genes: k141_5_8
   Rhea 38719, 38720; MetaNetX MNXR96905

52. L-carnitine outward transport (H+ antiport) (CRNt2rpp)
   L-Carnitine [periplasm] + H+ [periplasm] => L-Carnitine [cytosol] + H+ [cytosol]
   Genes: k141_73_117
   MetaNetX MNXR96907

53. Cretinine transport via proton symport  reversible  periplasm (CRTNtpp)
   Creatinine [periplasm] + H+ [periplasm] => Creatinine [cytosol] + H+ [cytosol]

54. Crotonobetaine transport via ABC system (periplasm) (CTBTabcpp)
   ATP [cytosol] + Crotonobetaine [periplasm] + H2O [cytosol] => ADP [cytosol] + Crotonobetaine [cytosol] + H+ [cytosol] + Phosphate [cytosol]
   Genes: k141_5_8
   MetaNetX MNXR96938

55. Cronobetaine outward transport (H+ antiport) (CTBTt2rpp)
   Crotonobetaine [periplasm] + H+ [periplasm] <=> Crotonobetaine [cytosol] + H+ [cytosol]
   Genes: k141_73_117
   MetaNetX MNXR96939

56. Copper transport via ABC system (periplasm) (CUabcpp), EC 3.6.3.4
   ATP [cytosol] + Copper [periplasm] + H2O [cytosol] => ADP [cytosol] + Copper [cytosol] + H+ [cytosol] + Phosphate [cytosol]
   Genes: k141_48_158 or (k141_31_70 and k141_77_23)
   Rhea 10376, 10377; MetaNetX MNXR96952

57. Co transport via diffusion (periplasm to cytosol) (Cotpp)
   Carbon monoxide [periplasm] <=> Carbon monoxide [cytosol]
   Genes: none (spontaneous)
   MetaNetX MNXR96863

58. D-alanine transport via ABC peptide transporter (DALAabcpp)
   D-Alanine [periplasm] + ATP [cytosol] + H2O [cytosol] => ADP [cytosol] + D-Alanine [cytosol] + H+ [cytosol] + Phosphate [cytosol]
   Genes: k141_73_229 and k141_73_230 and k141_73_231 and k141_73_232

59. D-alanine transport in via proton symport (periplasm) (DALAt2pp)
   D-Alanine [periplasm] + H+ [periplasm] => D-Alanine [cytosol] + H+ [cytosol]
   Genes: k141_49_95
   Rhea 28903, 28904; MetaNetX MNXR97135

60. D-serine transport in via proton symport (periplasm) (DSERt2pp)
   H+ [periplasm] + D-Serine [periplasm] => H+ [cytosol] + D-Serine [cytosol]
   Genes: k141_49_95
   MetaNetX MNXR97798

61. 1-deoxy-d-xyluose transport (DXYLUDtpp)
   1-deoxy-D-xylulose [periplasm] + H+ [periplasm] => 1-deoxy-D-xylulose [cytosol] + H+ [cytosol]
   MetaNetX MNXR97834

62. Ethanolamine transport in via proton symport (ETHAt2pp)
   Ethanolamine [periplasm] + H+ [periplasm] => Ethanolamine [cytosol] + H+ [cytosol]
   Genes: k141_77_176
   MetaNetX MNXR97975

63. Formaldehyde transport via diffusion (periplasm) (FALDtpp)
   Formaldehyde [periplasm] <=> Formaldehyde [cytosol]
   Genes: none (spontaneous)
   MetaNetX MNXR99238

64. Enterochelin transport2 via ABC system periplasm (FEENTER2tpp)
   ATP [cytosol] + Enterochelin [cytosol] + H2O [cytosol] => ADP [cytosol] + Enterochelin [periplasm] + H+ [cytosol] + Phosphate [cytosol]
   Genes: k141_49_75
   MetaNetX MNXR99542

65. Fructose transport via PEP:Pyr PTS (f6p generating) (periplasm) (FRUpts2pp)
   D-Fructose [periplasm] + Phosphoenolpyruvate [cytosol] => D-Fructose 6-phosphate [cytosol] + Pyruvate [cytosol]
   Genes: k141_48_160
   MetaNetX MNXR99662

66. D-fructose transport via PEP:Pyr PTS (periplasm) (FRUptspp)
   D-Fructose [periplasm] + Phosphoenolpyruvate [cytosol] => D-Fructose 1-phosphate [cytosol] + Pyruvate [cytosol]
   Genes: k141_48_160
   MetaNetX MNXR99661

67. Sn-glycerol-3-phosphocholine transport via ABC system (periplasm) (G3PCabcpp)
   ATP [cytosol] + Sn-Glycero-3-phosphocholine [periplasm] + H2O [cytosol] => ADP [cytosol] + Sn-Glycero-3-phosphocholine [cytosol] + H+ [cytosol] + Phosphate [cytosol]
   Genes: (k141_28_10 and k141_45_2 and k141_45_30) or (k141_45_30 and k141_45_50 and k141_77_196)
   MetaNetX MNXR99873

68. Sn-glycerol-3-phosphoethanolamine transport via ABC system (periplasm) (G3PEabcpp)
   ATP [cytosol] + Sn-Glycero-3-phosphoethanolamine [periplasm] + H2O [cytosol] => ADP [cytosol] + Sn-Glycero-3-phosphoethanolamine [cytosol] + H+ [cytosol] + Phosphate [cytosol]
   Genes: (k141_28_10 and k141_45_2 and k141_45_30) or (k141_45_30 and k141_45_50 and k141_77_196)
   MetaNetX MNXR99883

69. Sn-glycerol-3-phosphoglycerol transport via ABC system (periplasm) (G3PGabcpp)
   ATP [cytosol] + Glycerophosphoglycerol [periplasm] + H2O [cytosol] => ADP [cytosol] + Glycerophosphoglycerol [cytosol] + H+ [cytosol] + Phosphate [cytosol]
   Genes: (k141_28_10 and k141_45_2 and k141_45_30) or (k141_45_30 and k141_45_50 and k141_77_196)
   MetaNetX MNXR99885

70. Sn-glycerol-3-phosphoethanolamine transport via ABC system (periplasm) (G3PIabcpp)
   ATP [cytosol] + Sn-Glycero-3-phospho-1-inositol [periplasm] + H2O [cytosol] => ADP [cytosol] + Sn-Glycero-3-phospho-1-inositol [cytosol] + H+ [cytosol] + Phosphate [cytosol]
   Genes: (k141_28_10 and k141_45_2 and k141_45_30) or (k141_45_30 and k141_45_50 and k141_77_196)
   MetaNetX MNXR99887

71. Sn-glycerol-3-phosphoserine transport via ABC system (periplasm) (G3PSabcpp)
   ATP [cytosol] + Glycerophosphoserine [periplasm] + H2O [cytosol] => ADP [cytosol] + Glycerophosphoserine [cytosol] + H+ [cytosol] + Phosphate [cytosol]
   Genes: (k141_28_10 and k141_45_2 and k141_45_30) or (k141_45_30 and k141_45_50 and k141_77_196)
   MetaNetX MNXR99892

72. D-galactose transport via ABC system (periplasm) (GALabcpp), EC 3.6.3.17
   ATP [cytosol] + D-Galactose [periplasm] + H2O [cytosol] => ADP [cytosol] + D-Galactose [cytosol] + H+ [cytosol] + Phosphate [cytosol]
   Genes: k141_73_95 or (k141_73_261 and k141_73_262) or (k141_73_262 and k141_73_95) or (k141_73_94 and k141_73_95 and k141_73_97) or (k141_73_94 and k141_73_95 and k141_73_96 and k141_73_97)
   MetaNetX MNXR100023

73. D-galactose transport in via proton symport (periplasm) (GALt2pp)
   D-Galactose [periplasm] + H+ [periplasm] => D-Galactose [cytosol] + H+ [cytosol]
   Genes: k141_28_2
   Rhea 29019, 29020; MetaNetX MNXR100026

74. D-glucose transport via ABC system (periplasm) (GLCabcpp), EC 3.6.3.17
   ATP [cytosol] + D-Glucose [periplasm] + H2O [cytosol] => ADP [cytosol] + D-Glucose [cytosol] + H+ [cytosol] + Phosphate [cytosol]
   Genes: k141_73_95 or (k141_45_30 and k141_71_116) or (k141_73_261 and k141_73_262) or (k141_73_262 and k141_73_95)
   MetaNetX MNXR100236

75. D-glucose transport via PEP:Pyr PTS (periplasm) (GLCptspp)
   D-Glucose [periplasm] + Phosphoenolpyruvate [cytosol] => D-Glucose 6-phosphate [cytosol] + Pyruvate [cytosol]
   Genes: k141_48_160
   MetaNetX MNXR100237

76. D-glucose transport in via proton symport (periplasm) (GLCt2pp)
   D-Glucose [periplasm] + H+ [periplasm] => D-Glucose [cytosol] + H+ [cytosol]
   Genes: k141_28_2
   MetaNetX MNXR100238

77. L-glutamine transport via ABC system (periplasm) (GLNabcpp), EC 3.6.3.21
   ATP [cytosol] + L-Glutamine [periplasm] + H2O [cytosol] => ADP [cytosol] + L-Glutamine [cytosol] + H+ [cytosol] + Phosphate [cytosol]
   Genes: (k141_42_8 and k141_73_56) or (k141_73_110 and k141_77_143) or (k141_73_110 and k141_73_55 and k141_77_143)
   Rhea 29895, 29896; MetaNetX MNXR100258

78. Glutarate reversible transport via symport  periplasm (GLUTARt2rpp)
   Glutarate [periplasm] + H+ [periplasm] => Glutarate [cytosol] + H+ [cytosol]
   Genes: k141_73_117

79. L-glutamate transport via ABC system (periplasm) (GLUabcpp), EC 3.6.3.21
   ATP [cytosol] + L-Glutamate [periplasm] + H2O [cytosol] => ADP [cytosol] + L-Glutamate [cytosol] + H+ [cytosol] + Phosphate [cytosol]
   Genes: (k141_73_108 and k141_73_110) or (k141_73_110 and k141_77_144) or (k141_73_108 and k141_73_110 and k141_73_55) or (k141_73_108 and k141_73_110 and k141_77_144)
   Rhea 29035, 29036; MetaNetX MNXR100299

80. Glyceraldehyde facilitated diffusion (periplasm) (GLYALDtpp)
   D-Glyceraldehyde [periplasm] <=> D-Glyceraldehyde [cytosol]
   Genes: k141_48_159
   MetaNetX MNXR100311

81. Sn-Glycerol 3-phosphate transport via ABC system (periplasm) (GLYC3Pabcpp), EC 3.6.3.20
   ATP [cytosol] + Glycerol 3-phosphate [periplasm] + H2O [cytosol] => ADP [cytosol] + Glycerol 3-phosphate [cytosol] + H+ [cytosol] + Phosphate [cytosol]
   Genes: (k141_28_10 and k141_45_2 and k141_45_30) or (k141_45_30 and k141_45_50 and k141_77_196)
   Rhea 21668, 21669; MetaNetX MNXR100320

82. Glycerol transport via channel (periplasm) (GLYCtpp)
   Glycerol [cytosol] <=> Glycerol [periplasm]
   Genes: k141_48_159 (can also be spontaneous)
   Rhea 29675, 29676; MetaNetX MNXR100343

83. Guanine transport in via proton symport (periplasm) (GUAt2pp)
   Guanine [periplasm] + H+ [periplasm] => Guanine [cytosol] + H+ [cytosol]
   Genes: k141_50_11 or k141_66_8
   MetaNetX MNXR100466

84. Guanine transport via diffusion (periplasm) (GUAtpp)
   Guanine [periplasm] <=> Guanine [cytosol]
   Genes: k141_66_8 or k141_71_37
   MetaNetX MNXR100465

85. H2O transport via diffusion (periplasm) (H2Otpp)
   H2O [periplasm] <=> H2O [cytosol]
   Genes: k141_48_159 or k141_53_68 (can also be spontaneous)
   Rhea 29667, 29668; MetaNetX MNXR98641

86. Mercury  Hg2  transport via diffusion  periplasm to cytoplasm (HG2tppi)
   Mercury charged 2 [periplasm] => Mercury charged 2 [cytosol]

87. L-histidine transport via ABC system (periplasm) (HISabcpp), EC 3.6.3.21
   ATP [cytosol] + H2O [cytosol] + L-Histidine [periplasm] => ADP [cytosol] + H+ [cytosol] + L-Histidine [cytosol] + Phosphate [cytosol]
   Genes: k141_77_144 or (k141_42_8 and k141_77_144) or (k141_42_8 and k141_73_109 and k141_77_144) or (k141_73_108 and k141_73_110 and k141_73_55) or (k141_73_229 and k141_73_230 and k141_73_231 and k141_73_232)
   Rhea 29891, 29892; MetaNetX MNXR100644

88. L-histidine reversible transport via proton symport (periplasm) (HISt2rpp)
   H+ [periplasm] + L-Histidine [periplasm] => H+ [cytosol] + L-Histidine [cytosol]
   Genes: k141_49_99
   Rhea 37047, 37048; MetaNetX MNXR100645

89. L-homoserineserine efflux via proton symport (HOMt2pp)
   H+ [periplasm] + L-Homoserine [cytosol] => H+ [cytosol] + L-Homoserine [periplasm]
   Genes: k141_66_29
   Rhea 29003, 29004; MetaNetX MNXR100676

90. Hypoxanthine transport in via proton symport (periplasm) (HXANt2pp)
   H+ [periplasm] + Hypoxanthine [periplasm] => H+ [cytosol] + Hypoxanthine [cytosol]
   Genes: k141_66_8
   MetaNetX MNXR100748

91. Hypoxanthine transport (periplasm) (HYXNtpp)
   Hypoxanthine [periplasm] <=> Hypoxanthine [cytosol]
   Genes: k141_66_8
   MetaNetX MNXR100749

92. Isocitrate transport in via proton symport (ICITt_kt)
   H+ [periplasm] + Isocitrate [periplasm] => H+ [cytosol] + Isocitrate [cytosol]
   Genes: k141_71_20
   MetaNetX MNXR100787

93. L-lysine transport via ABC system (periplasm) (LYSabcpp), EC 3.6.3.21
   ATP [cytosol] + H2O [cytosol] + L-Lysine [periplasm] => ADP [cytosol] + H+ [cytosol] + L-Lysine [cytosol] + Phosphate [cytosol]
   Genes: k141_77_144 or (k141_42_8 and k141_73_56) or (k141_42_8 and k141_77_144) or (k141_73_110 and k141_73_56) or (k141_42_8 and k141_42_9 and k141_77_144) or (k141_42_8 and k141_73_107 and k141_73_53 and k141_73_56)
   Rhea 29887, 29888; MetaNetX MNXR101265

94. L-lysine transport in via proton symport (periplasm) (LYSt2pp)
   H+ [periplasm] + L-Lysine [periplasm] => H+ [cytosol] + L-Lysine [cytosol]
   Genes: k141_6_24
   Rhea 28911, 28912; MetaNetX MNXR101266

95. Maltohexaose transport via ABC system (periplasm) (MALTHXabcpp)
   ATP [cytosol] + H2O [cytosol] + Maltohexaose [periplasm] => ADP [cytosol] + H+ [cytosol] + Maltohexaose [cytosol] + Phosphate [cytosol]
   Genes: (k141_45_30 and k141_45_59 and k141_5_8) or (k141_45_30 and k141_45_59 and k141_73_247)
   MetaNetX MNXR101353

96. Maltose transport via ABC system (periplasm) (MALTabcpp), EC 3.6.3.19
   ATP [cytosol] + H2O [cytosol] + Maltose [periplasm] => ADP [cytosol] + H+ [cytosol] + Maltose [cytosol] + Phosphate [cytosol]
   Genes: (k141_45_30 and k141_45_59 and k141_5_8) or (k141_45_30 and k141_45_59 and k141_73_247)
   Rhea 22132, 22133; MetaNetX MNXR101362

97. Maltose transport via PEP:Pyr PTS (periplasm) (MALTptspp)
   Maltose [periplasm] + Phosphoenolpyruvate [cytosol] => Maltose 6'-phosphate [cytosol] + Pyruvate [cytosol]
   Genes: k141_48_160
   MetaNetX MNXR101363

98. D-mannose transport via PEP:Pyr PTS (periplasm) (MANptspp)
   D-Mannose [periplasm] + Phosphoenolpyruvate [cytosol] => D-Mannose 6-phosphate [cytosol] + Pyruvate [cytosol]
   Genes: k141_48_160
   MetaNetX MNXR101401

99. Melibiose transport in via symport (periplasm) (MELIBt2pp)
   H+ [periplasm] + Melibiose [periplasm] => H+ [cytosol] + Melibiose [cytosol]
   Genes: k141_68_7 or k141_73_26
   MetaNetX MNXR138587

100. D-methionine transport via ABC system (periplasm) (METDabcpp)
   ATP [cytosol] + H2O [cytosol] + D-Methionine [periplasm] => ADP [cytosol] + H+ [cytosol] + D-Methionine [cytosol] + Phosphate [cytosol]
   Genes: (k141_31_7 and k141_31_8) or (k141_31_8 and k141_31_9)
   Rhea 29767, 29768; MetaNetX MNXR101472

101. S-methylmethionine permease (periplasm) (MMETt2pp)
   H+ [periplasm] + S-Methyl-L-methionine [periplasm] => H+ [cytosol] + S-Methyl-L-methionine [cytosol]
   Genes: k141_6_24
   MetaNetX MNXR101658

102. Ammonium transport out via K+ antiport (periplasm) (NH4t4pp)
   Potassium [cytosol] + Ammonium [periplasm] => Potassium [periplasm] + Ammonium [cytosol]
   Genes: k141_71_104
   MetaNetX MNXR101952

103. Nitrate transport via ABC system (periplasm) (NO3abcpp), EC 3.6.3.26
   ATP [cytosol] + H2O [cytosol] + Nitrate [periplasm] => ADP [cytosol] + H+ [cytosol] + Nitrate [cytosol] + Phosphate [cytosol]
   Genes: k141_48_43
   Rhea 13181, 13182; MetaNetX MNXR101991

104. Ornithine transport via ABC system (periplasm) (ORNabcpp), EC 3.6.3.21
   ATP [cytosol] + H2O [cytosol] + Ornithine [periplasm] => ADP [cytosol] + H+ [cytosol] + Ornithine [cytosol] + Phosphate [cytosol]
   Genes: k141_77_144 or (k141_42_8 and k141_77_144) or (k141_42_8 and k141_42_9 and k141_77_144) or (k141_42_8 and k141_73_107 and k141_73_53 and k141_73_56)
   Rhea 29883, 29884; MetaNetX MNXR102222